3-hydroxypropanoate cycle in Blautia producta
Subsystem of YL58 (AGStecher/OMM12-Resource), a genome-scale metabolic model of Blautia producta. It holds 6 reactions and 4 genes.

1. 3-oxopropanoate:NADP+ oxidoreductase (CoA-malonylating), EC 1.2.1.18
   NADP + CoA + 3-Oxopropanoate <=> H+ + NADPH + Malonyl-CoA  (cytosol)
   Genes: QQQ94016_1

2. Propanoyl-CoA:carbon-dioxide ligase (ADP-forming), EC 6.4.1.3
   ATP + H2CO3 + Propionyl-CoA => Phosphate + H+ + ADP + D-methylmalonyl-CoA  (cytosol)
   Genes: QQQ92897_1

3. Acetyl-CoA carbon-dioxide ligase, EC 2.1.3.15
   Acetyl-CoA + carboxybiotin => Malonyl-CoA + BIOT  (cytosol)
   Genes: QQQ92466_1

4. butanoyl-CoA:carbon-dioxide ligase (ADP-forming), EC 6.4.1.3
   4 H+ + ATP + H2CO3 + Butyryl-CoA => Phosphate + ADP + Ethylmalonyl-CoA  (cytosol)
   Genes: QQQ92897_1

5. biotin-carboxyl-carrier-protein:carbon-dioxide ligase (ADP-forming), EC 6.3.4.14
   ATP + H2CO3 + Holo-[carboxylase] => Phosphate + H+ + ADP + Carboxybiotin-carboxyl-carrier protein  (cytosol)
   Genes: QQQ92465_1

6. Acetyl-CoA:carbon-dioxide ligase (ADP-forming), EC 2.1.3.15
   Acetyl-CoA + Carboxybiotin-carboxyl-carrier protein => Malonyl-CoA + Holo-[carboxylase]  (cytosol)
   Genes: QQQ92466_1